One subsystem of blankName (saracardoso/Metabolic_Models), a genome-scale metabolic model of Homo sapiens: 4034 reactions and 586 genes (part 16 of 21).

3023. Transport of LeuTrpArg, Extracellular
   H+ [extracellular] + Leucyl-Tryptophanyl-Arginine [extracellular] → H+ [cytosol] + Leucyl-Tryptophanyl-Arginine [cytosol]
   Genes: SLC15A1 or SLC15A2 Closed in the default model.

3024. Transport of Leutyrtyr, Extracellular
   H+ [extracellular] + Leucyl-Tyrosyl-Tyrosine [extracellular] → H+ [cytosol] + Leucyl-Tyrosyl-Tyrosine [cytosol]
   Genes: SLC15A1 or SLC15A2 Closed in the default model.

3025. Transport of LeuVal, Extracellular
   H+ [extracellular] + Leucyl-Valine [extracellular] → H+ [cytosol] + Leucyl-Valine [cytosol]
   Genes: SLC15A1 or SLC15A2 Closed in the default model.

3026. Transport of LysArgLeu, Extracellular
   H+ [extracellular] + Lysyl-Arginyl-Leucine [extracellular] → H+ [cytosol] + Lysyl-Arginyl-Leucine [cytosol]
   Genes: SLC15A1 or SLC15A2 Closed in the default model.

3027. Transport of LysCysHis, Extracellular
   H+ [extracellular] + Lysyl-Cysteinyl-Histidine [extracellular] → H+ [cytosol] + Lysyl-Cysteinyl-Histidine [cytosol]
   Genes: SLC15A1 or SLC15A2 Closed in the default model.

3028. Transport of LysGlnPhe, Extracellular
   H+ [extracellular] + Lysyl-Glutaminyl-Phenylalanine [extracellular] → H+ [cytosol] + Lysyl-Glutaminyl-Phenylalanine [cytosol]
   Genes: SLC15A1 or SLC15A2 Closed in the default model.

3029. Transport of LysGluGlu, Extracellular
   H+ [extracellular] + Lysyl-Glutamyl-Glutamate [extracellular] → H+ [cytosol] + Lysyl-Glutamyl-Glutamate [cytosol]
   Genes: SLC15A1 or SLC15A2 Closed in the default model.

3030. Transport of LysLysLys, Extracellular
   H+ [extracellular] + Lysyl-Lysyl-Lysine [extracellular] → H+ [cytosol] + Lysyl-Lysyl-Lysine [cytosol]
   Genes: SLC15A1 or SLC15A2 Closed in the default model.

3031. Transport of LysPheIle, Extracellular
   H+ [extracellular] + Lysyl-Phenylalanyl-Isoleucine [extracellular] → H+ [cytosol] + Lysyl-Phenylalanyl-Isoleucine [cytosol]
   Genes: SLC15A1 or SLC15A2 Closed in the default model.

3032. Transport of LysTrpArg, Extracellular
   H+ [extracellular] + Lysyl-Tryptophanyl-Arginine [extracellular] → H+ [cytosol] + Lysyl-Tryptophanyl-Arginine [cytosol]
   Genes: SLC15A1 or SLC15A2 Closed in the default model.

3033. Transport of LystyrIle, Extracellular
   H+ [extracellular] + Lysyl-Tyrosyl-Isoleucine [extracellular] → H+ [cytosol] + Lysyl-Tyrosyl-Isoleucine [cytosol]
   Genes: SLC15A1 or SLC15A2 Closed in the default model.

3034. Transport of LysValPhe, Extracellular
   H+ [extracellular] + Lysyl-Valyl-Phenylalanine [extracellular] → H+ [cytosol] + Lysyl-Valyl-Phenylalanine [cytosol]
   Genes: SLC15A1 or SLC15A2 Closed in the default model.

3035. Transport of LysValTrp, Extracellular
   H+ [extracellular] + Lysyl-Valyl-Tryptophan [extracellular] → H+ [cytosol] + Lysyl-Valyl-Tryptophan [cytosol]
   Genes: SLC15A1 or SLC15A2 Closed in the default model.

3036. Transport of MetArgLeu, Extracellular
   H+ [extracellular] + Methionyl-Arginyl-Leucine [extracellular] → H+ [cytosol] + Methionyl-Arginyl-Leucine [cytosol]
   Genes: SLC15A1 or SLC15A2 Closed in the default model.

3037. Transport of MetAsntyr, Extracellular
   H+ [extracellular] + Methionyl-Asparaginyl-Tyrosine [extracellular] → H+ [cytosol] + Methionyl-Asparaginyl-Tyrosine [cytosol]
   Genes: SLC15A1 or SLC15A2 Closed in the default model.

3038. Transport of MetGlntyr, Extracellular
   H+ [extracellular] + Methionyl-Glutaminyl-Tyrosine [extracellular] → H+ [cytosol] + Methionyl-Glutaminyl-Tyrosine [cytosol]
   Genes: SLC15A1 or SLC15A2 Closed in the default model.

3039. Transport of MetGlyArg, Extracellular
   H+ [extracellular] + Methionyl-Glycyl-Arginine [extracellular] → H+ [cytosol] + Methionyl-Glycyl-Arginine [cytosol]
   Genes: SLC15A1 or SLC15A2 Closed in the default model.

3040. Transport of MetHisLys, Extracellular
   H+ [extracellular] + Methionyl-Histidyl-Lysine [extracellular] → H+ [cytosol] + Methionyl-Histidyl-Lysine [cytosol]
   Genes: SLC15A1 or SLC15A2 Closed in the default model.

3041. Transport of MetMetIle, Extracellular
   H+ [extracellular] + Methionyl-Methionyl-Isoleucine [extracellular] → H+ [cytosol] + Methionyl-Methionyl-Isoleucine [cytosol]
   Genes: SLC15A1 or SLC15A2 Closed in the default model.

3042. Transport of MetPheArg, Extracellular
   H+ [extracellular] + Methionyl-Phenylalanyl-Arginine [extracellular] → H+ [cytosol] + Methionyl-Phenylalanyl-Arginine [cytosol]
   Genes: SLC15A1 or SLC15A2 Closed in the default model.

3043. Transport of MetTrpPhe, Extracellular
   H+ [extracellular] + Methionyl-Tryptophanyl-Phenylalanine [extracellular] → H+ [cytosol] + Methionyl-Tryptophanyl-Phenylalanine [cytosol]
   Genes: SLC15A1 or SLC15A2 Closed in the default model.

3044. Transport of PheAsnMet, Extracellular
   H+ [extracellular] + Phenylalanyl-Asparaginyl-Methionine [extracellular] → H+ [cytosol] + Phenylalanyl-Asparaginyl-Methionine [cytosol]
   Genes: SLC15A1 or SLC15A2 Closed in the default model.

3045. Transport of PheAsp, Extracellular
   H+ [extracellular] + Phenylalanyl-Aspartate [extracellular] → H+ [cytosol] + Phenylalanyl-Aspartate [cytosol]
   Genes: SLC15A1 or SLC15A2 Closed in the default model.

3046. Transport of PheGlnPhe, Extracellular
   H+ [extracellular] + Phenylalanyl-Glutaminyl-Phenylalanine [extracellular] → H+ [cytosol] + Phenylalanyl-Glutaminyl-Phenylalanine [cytosol]
   Genes: SLC15A1 or SLC15A2 Closed in the default model.

3047. Transport of PheLeu, Extracellular
   H+ [extracellular] + Phenylalanyl-Leucine [extracellular] → H+ [cytosol] + Phenylalanyl-Leucine [cytosol]
   Genes: SLC15A1 or SLC15A2 Closed in the default model.

3048. Transport of PheLeuAsp, Extracellular
   H+ [extracellular] + Phenylalanyl-Leucyl-Aspartate [extracellular] → H+ [cytosol] + Phenylalanyl-Leucyl-Aspartate [cytosol]
   Genes: SLC15A1 or SLC15A2 Closed in the default model.

3049. Transport of PheLeuHis, Extracellular
   H+ [extracellular] + Phenylalanyl-Leucyl-Histidine [extracellular] → H+ [cytosol] + Phenylalanyl-Leucyl-Histidine [cytosol]
   Genes: SLC15A1 or SLC15A2 Closed in the default model.

3050. Transport of PheLysAla, Extracellular
   H+ [extracellular] + Phenylalanyl-Lysyl-Alanine [extracellular] → H+ [cytosol] + Phenylalanyl-Lysyl-Alanine [cytosol]
   Genes: SLC15A1 or SLC15A2 Closed in the default model.

3051. Transport of PheLysPro, Extracellular
   H+ [extracellular] + Phenylalanyl-Lysyl-Proline [extracellular] → H+ [cytosol] + Phenylalanyl-Lysyl-Proline [cytosol]
   Genes: SLC15A1 or SLC15A2 Closed in the default model.

3052. Transport of PhePhe, Extracellular
   H+ [extracellular] + Phenylalanyl-Phenylalanine [extracellular] → H+ [cytosol] + Phenylalanyl-Phenylalanine [cytosol]
   Genes: SLC15A1 or SLC15A2 Closed in the default model.

3053. Transport of PhePheAsn, Extracellular
   H+ [extracellular] + Phenylalanyl-Phenylalaninyl-Asparagine [extracellular] → H+ [cytosol] + Phenylalanyl-Phenylalaninyl-Asparagine [cytosol]
   Genes: SLC15A1 or SLC15A2 Closed in the default model.

3054. Transport of PhePheThr, Extracellular
   H+ [extracellular] + Phenylalanyl-Phenylalaninyl-Threonine [extracellular] → H+ [cytosol] + Phenylalanyl-Phenylalaninyl-Threonine [cytosol]
   Genes: SLC15A1 or SLC15A2 Closed in the default model.

3055. Transport of PheProArg, Extracellular
   H+ [extracellular] + Phenylalanyl-Prolyl-Arginine [extracellular] → H+ [cytosol] + Phenylalanyl-Prolyl-Arginine [cytosol]
   Genes: SLC15A1 or SLC15A2 Closed in the default model.

3056. Transport of PheSerTrp, Extracellular
   H+ [extracellular] + Phenylalanyl-Seryl-Tryptophan [extracellular] → H+ [cytosol] + Phenylalanyl-Seryl-Tryptophan [cytosol]
   Genes: SLC15A1 or SLC15A2 Closed in the default model.

3057. Transport of PheThrLys, Extracellular
   H+ [extracellular] + Phenylalanyl-Threonyl-Lysine [extracellular] → H+ [cytosol] + Phenylalanyl-Threonyl-Lysine [cytosol]
   Genes: SLC15A1 or SLC15A2 Closed in the default model.

3058. Transport of PheTrpLeu, Extracellular
   H+ [extracellular] + Phenylalanyl-Tryptophanyl-Leucine [extracellular] → H+ [cytosol] + Phenylalanyl-Tryptophanyl-Leucine [cytosol]
   Genes: SLC15A1 or SLC15A2 Closed in the default model.

3059. Transport of Phetyr, Extracellular
   H+ [extracellular] + Phenylalanyl-Tyrosine [extracellular] → H+ [cytosol] + Phenylalanyl-Tyrosine [cytosol]
   Genes: SLC15A1 or SLC15A2 Closed in the default model.

3060. Transport of PhetyrGln, Extracellular
   H+ [extracellular] + Phenylalanyl-Tyrosinyl-Glutamine [extracellular] → H+ [cytosol] + Phenylalanyl-Tyrosinyl-Glutamine [cytosol]
   Genes: SLC15A1 or SLC15A2 Closed in the default model.

3061. Transport of PhetyrLys, Extracellular
   H+ [extracellular] + Phenylalanyl-Tyrosinyl-Lysine [extracellular] → H+ [cytosol] + Phenylalanyl-Tyrosinyl-Lysine [cytosol]
   Genes: SLC15A1 or SLC15A2 Closed in the default model.

3062. Transport of ProArgAsp, Extracellular
   H+ [extracellular] + Prolyl-Arginyl-Aspartate [extracellular] → H+ [cytosol] + Prolyl-Arginyl-Aspartate [cytosol]
   Genes: SLC15A1 or SLC15A2 Closed in the default model.

3063. Transport of ProArgCys, Extracellular
   H+ [extracellular] + Prolyl-Arginyl-Cysteine [extracellular] → H+ [cytosol] + Prolyl-Arginyl-Cysteine [cytosol]
   Genes: SLC15A1 or SLC15A2 Closed in the default model.

3064. Transport of ProAsnCys, Extracellular
   H+ [extracellular] + Prolyl-Asparaginyl-Cysteine [extracellular] → H+ [cytosol] + Prolyl-Asparaginyl-Cysteine [cytosol]
   Genes: SLC15A1 or SLC15A2 Closed in the default model.

3065. Transport of ProCys, Extracellular
   H+ [extracellular] + Prolyl-Cysteine [extracellular] → H+ [cytosol] + Prolyl-Cysteine [cytosol]
   Genes: SLC15A1 or SLC15A2 Closed in the default model.

3066. Transport of ProGlnPro, Extracellular
   H+ [extracellular] + Prolyl-Glutaminyl-Proline [extracellular] → H+ [cytosol] + Prolyl-Glutaminyl-Proline [cytosol]
   Genes: SLC15A1 or SLC15A2 Closed in the default model.

3067. Transport of ProGluLys, Extracellular
   H+ [extracellular] + Prolyl-Glutamatsyl-Lysine [extracellular] → H+ [cytosol] + Prolyl-Glutamatsyl-Lysine [cytosol]
   Genes: SLC15A1 or SLC15A2 Closed in the default model.

3068. Transport of ProHis, Extracellular
   H+ [extracellular] + Prolyl-Histidine [extracellular] → H+ [cytosol] + Prolyl-Histidine [cytosol]
   Genes: SLC15A1 or SLC15A2 Closed in the default model.

3069. Transport of ProHistyr, Extracellular
   H+ [extracellular] + Prolyl-Histidyl-Tyrosine [extracellular] → H+ [cytosol] + Prolyl-Histidyl-Tyrosine [cytosol]
   Genes: SLC15A1 or SLC15A2 Closed in the default model.

3070. Transport of ProLeuArg, Extracellular
   H+ [extracellular] + Prolyl-Leucyl-Arginine [extracellular] → H+ [cytosol] + Prolyl-Leucyl-Arginine [cytosol]
   Genes: SLC15A1 or SLC15A2 Closed in the default model.

3071. Transport of ProLysPro, Extracellular
   H+ [extracellular] + Prolyl-Lysyl-Proline [extracellular] → H+ [cytosol] + Prolyl-Lysyl-Proline [cytosol]
   Genes: SLC15A1 or SLC15A2 Closed in the default model.

3072. Transport of ProPhe, Extracellular
   H+ [extracellular] + Prolyl-Phenylalanine [extracellular] → H+ [cytosol] + Prolyl-Phenylalanine [cytosol]
   Genes: SLC15A1 or SLC15A2 Closed in the default model.

3073. Transport of ProProArg, Extracellular
   H+ [extracellular] + Prolyl-Prolyl-Arginine [extracellular] → H+ [cytosol] + Prolyl-Prolyl-Arginine [cytosol]
   Genes: SLC15A1 or SLC15A2 Closed in the default model.

3074. Transport of ProProPro, Extracellular
   H+ [extracellular] + Prolyl-Prolyl-Proline [extracellular] → H+ [cytosol] + Prolyl-Prolyl-Proline [cytosol]
   Genes: SLC15A1 or SLC15A2 Closed in the default model.

3075. Transport of ProTrpLys, Extracellular
   H+ [extracellular] + Prolyl-Tryptophanyl-Lysine [extracellular] → H+ [cytosol] + Prolyl-Tryptophanyl-Lysine [cytosol]
   Genes: SLC15A1 or SLC15A2 Closed in the default model.

3076. Transport of ProTrpThr, Extracellular
   H+ [extracellular] + Prolyl-Tryptophanyl-Threonine [extracellular] → H+ [cytosol] + Prolyl-Tryptophanyl-Threonine [cytosol]
   Genes: SLC15A1 or SLC15A2 Closed in the default model.

3077. Transport of ProValGln, Extracellular
   H+ [extracellular] + Prolyl-Valyl-Glutamine [extracellular] → H+ [cytosol] + Prolyl-Valyl-Glutamine [cytosol]
   Genes: SLC15A1 or SLC15A2 Closed in the default model.

3078. Transport of SerArgAla, Extracellular
   H+ [extracellular] + Seryl-Arginyl-Alanine [extracellular] → H+ [cytosol] + Seryl-Arginyl-Alanine [cytosol]
   Genes: SLC15A1 or SLC15A2 Closed in the default model.

3079. Transport of SerArgTrp, Extracellular
   H+ [extracellular] + Seryl-Arginyl-Tryptophan [extracellular] → H+ [cytosol] + Seryl-Arginyl-Tryptophan [cytosol]
   Genes: SLC15A1 or SLC15A2 Closed in the default model.

3080. Transport of SerCysArg, Extracellular
   H+ [extracellular] + Seryl-Cysteinyl-Arginine [extracellular] → H+ [cytosol] + Seryl-Cysteinyl-Arginine [cytosol]
   Genes: SLC15A1 or SLC15A2 Closed in the default model.

3081. Transport of SerGlyGlu, Extracellular
   H+ [extracellular] + Seryl-Glycyl-Glutamate [extracellular] → H+ [cytosol] + Seryl-Glycyl-Glutamate [cytosol]
   Genes: SLC15A1 or SLC15A2 Closed in the default model.

3082. Transport of SerLysHis, Extracellular
   H+ [extracellular] + Seryl-Lysyl-Histidine [extracellular] → H+ [cytosol] + Seryl-Lysyl-Histidine [cytosol]
   Genes: SLC15A1 or SLC15A2 Closed in the default model.

3083. Transport of SerPheLys, Extracellular
   H+ [extracellular] + Seryl-Phenylalanyl-Lysine [extracellular] → H+ [cytosol] + Seryl-Phenylalanyl-Lysine [cytosol]
   Genes: SLC15A1 or SLC15A2 Closed in the default model.

3084. Transport of SerTrpHis, Extracellular
   H+ [extracellular] + Seryl-Tryptophanyl-Histidine [extracellular] → H+ [cytosol] + Seryl-Tryptophanyl-Histidine [cytosol]
   Genes: SLC15A1 or SLC15A2 Closed in the default model.

3085. Transport of ThrArgtyr, Extracellular
   H+ [extracellular] + Threonyl-Arginyl-Tyrosine [extracellular] → H+ [cytosol] + Threonyl-Arginyl-Tyrosine [cytosol]
   Genes: SLC15A1 or SLC15A2 Closed in the default model.

3086. Transport of ThrAsntyr, Extracellular
   H+ [extracellular] + Threonyl-Asparaginyl-Tyrosine [extracellular] → H+ [cytosol] + Threonyl-Asparaginyl-Tyrosine [cytosol]
   Genes: SLC15A1 or SLC15A2 Closed in the default model.

3087. Transport of ThrGlnGlu, Extracellular
   H+ [extracellular] + Threonyl-Glutaminyl-Glutamate [extracellular] → H+ [cytosol] + Threonyl-Glutaminyl-Glutamate [cytosol]
   Genes: SLC15A1 or SLC15A2 Closed in the default model.

3088. Transport of ThrGlntyr, Extracellular
   H+ [extracellular] + Threonyl-Glutaminyl-Tyrosine [extracellular] → H+ [cytosol] + Threonyl-Glutaminyl-Tyrosine [cytosol]
   Genes: SLC15A1 or SLC15A2 Closed in the default model.

3089. Transport of ThrHisHis, Extracellular
   H+ [extracellular] + Threonyl-Histidinyl-Histidine [extracellular] → H+ [cytosol] + Threonyl-Histidinyl-Histidine [cytosol]
   Genes: SLC15A1 or SLC15A2 Closed in the default model.

3090. Transport of ThrIleArg, Extracellular
   H+ [extracellular] + Threonyl-Isoleucyl-Arginine [extracellular] → H+ [cytosol] + Threonyl-Isoleucyl-Arginine [cytosol]
   Genes: SLC15A1 or SLC15A2 Closed in the default model.

3091. Transport of ThrMetArg, Extracellular
   H+ [extracellular] + Threonyl-Methionyl-Arginine [extracellular] → H+ [cytosol] + Threonyl-Methionyl-Arginine [cytosol]
   Genes: SLC15A1 or SLC15A2 Closed in the default model.

3092. Transport of ThrPheArg, Extracellular
   H+ [extracellular] + Threonyl-Phenylalanyl-Arginine [extracellular] → H+ [cytosol] + Threonyl-Phenylalanyl-Arginine [cytosol]
   Genes: SLC15A1 or SLC15A2 Closed in the default model.

3093. Transport of ThrSerArg, Extracellular
   H+ [extracellular] + Threonyl-Seryl-Arginine [extracellular] → H+ [cytosol] + Threonyl-Seryl-Arginine [cytosol]
   Genes: SLC15A1 or SLC15A2 Closed in the default model.

3094. Transport of ThrThrArg, Extracellular
   H+ [extracellular] + Threonyl-Threonyl-Arginine [extracellular] → H+ [cytosol] + Threonyl-Threonyl-Arginine [cytosol]
   Genes: SLC15A1 or SLC15A2 Closed in the default model.

3095. Transport of ThrtyrMet, Extracellular
   H+ [extracellular] + Threonyl-Tyrosyl-Methionine [extracellular] → H+ [cytosol] + Threonyl-Tyrosyl-Methionine [cytosol]
   Genes: SLC15A1 or SLC15A2 Closed in the default model.

3096. Transport of TrpAlaPro, Extracellular
   H+ [extracellular] + Tryptophanyl-Alanyl-Proline [extracellular] → H+ [cytosol] + Tryptophanyl-Alanyl-Proline [cytosol]
   Genes: SLC15A1 or SLC15A2 Closed in the default model.

3097. Transport of TrpArgAla, Extracellular
   H+ [extracellular] + Tryptophanyl-Arginyl-Alanine [extracellular] → H+ [cytosol] + Tryptophanyl-Arginyl-Alanine [cytosol]
   Genes: SLC15A1 or SLC15A2 Closed in the default model.

3098. Transport of TrpAspAsp, Extracellular
   H+ [extracellular] + Tryptophanyl-Aspartyl-Aspartate [extracellular] → H+ [cytosol] + Tryptophanyl-Aspartyl-Aspartate [cytosol]
   Genes: SLC15A1 or SLC15A2 Closed in the default model.

3099. Transport of TrpGlnGln, Extracellular
   H+ [extracellular] + Tryptophanyl-Glutaminyl-Glutamine [extracellular] → H+ [cytosol] + Tryptophanyl-Glutaminyl-Glutamine [cytosol]
   Genes: SLC15A1 or SLC15A2 Closed in the default model.

3100. Transport of TrpGluGly, Extracellular
   H+ [extracellular] + Tryptophanyl-Glutamyl-Glycine [extracellular] → H+ [cytosol] + Tryptophanyl-Glutamyl-Glycine [cytosol]
   Genes: SLC15A1 or SLC15A2 Closed in the default model.

3101. Transport of TrpGluLeu, Extracellular
   H+ [extracellular] + Tryptophanyl-Glutamyl-Leucine [extracellular] → H+ [cytosol] + Tryptophanyl-Glutamyl-Leucine [cytosol]
   Genes: SLC15A1 or SLC15A2 Closed in the default model.

3102. Transport of TrpGluPro, Extracellular
   H+ [extracellular] + Tryptophanyl-Glutamyl-Proline [extracellular] → H+ [cytosol] + Tryptophanyl-Glutamyl-Proline [cytosol]
   Genes: SLC15A1 or SLC15A2 Closed in the default model.

3103. Transport of TrpGlutyr, Extracellular
   H+ [extracellular] + Tryptophanyl-Glutamyl-Tyrosine [extracellular] → H+ [cytosol] + Tryptophanyl-Glutamyl-Tyrosine [cytosol]
   Genes: SLC15A1 or SLC15A2 Closed in the default model.

3104. Transport of TrpGlyLeu, Extracellular
   H+ [extracellular] + Tryptophanyl-Glycyl-Leucine [extracellular] → H+ [cytosol] + Tryptophanyl-Glycyl-Leucine [cytosol]
   Genes: SLC15A1 or SLC15A2 Closed in the default model.

3105. Transport of TrpGlyPhe, Extracellular
   H+ [extracellular] + Tryptophanyl-Glycyl-Phenylalanine [extracellular] → H+ [cytosol] + Tryptophanyl-Glycyl-Phenylalanine [cytosol]
   Genes: SLC15A1 or SLC15A2 Closed in the default model.

3106. Transport of TrpGlyVal, Extracellular
   H+ [extracellular] + Tryptophanyl-Glycyl-Valine [extracellular] → H+ [cytosol] + Tryptophanyl-Glycyl-Valine [cytosol]
   Genes: SLC15A1 or SLC15A2 Closed in the default model.

3107. Transport of TrpHisMet, Extracellular
   H+ [extracellular] + Tryptophanyl-Histidyl-Methionine [extracellular] → H+ [cytosol] + Tryptophanyl-Histidyl-Methionine [cytosol]
   Genes: SLC15A1 or SLC15A2 Closed in the default model.

3108. Transport of TrpIleLys, Extracellular
   H+ [extracellular] + Tryptophanyl-Isoleucyl-Lysine [extracellular] → H+ [cytosol] + Tryptophanyl-Isoleucyl-Lysine [cytosol]
   Genes: SLC15A1 or SLC15A2 Closed in the default model.

3109. Transport of TrpIleTrp, Extracellular
   H+ [extracellular] + Tryptophanyl-Isoleucyl-Tryptophan [extracellular] → H+ [cytosol] + Tryptophanyl-Isoleucyl-Tryptophan [cytosol]
   Genes: SLC15A1 or SLC15A2 Closed in the default model.

3110. Transport of TrpLeuVal, Extracellular
   H+ [extracellular] + Tryptophanyl-Leucyl-Valine [extracellular] → H+ [cytosol] + Tryptophanyl-Leucyl-Valine [cytosol]
   Genes: SLC15A1 or SLC15A2 Closed in the default model.

3111. Transport of TrpLys, Extracellular
   H+ [extracellular] + Tryptophanyl-Lysine [extracellular] → H+ [cytosol] + Tryptophanyl-Lysine [cytosol]
   Genes: SLC15A1 or SLC15A2 Closed in the default model.

3112. Transport of TrpMetArg, Extracellular
   H+ [extracellular] + Tryptophanyl-Methionyl-Arginine [extracellular] → H+ [cytosol] + Tryptophanyl-Methionyl-Arginine [cytosol]
   Genes: SLC15A1 or SLC15A2 Closed in the default model.

3113. Transport of TrpMetVal, Extracellular
   H+ [extracellular] + Tryptophanyl-Methionyl-Valine [extracellular] → H+ [cytosol] + Tryptophanyl-Methionyl-Valine [cytosol]
   Genes: SLC15A1 or SLC15A2 Closed in the default model.

3114. Transport of TrpPhe, Extracellular
   H+ [extracellular] + Tryptophanyl-Phenylalanine [extracellular] → H+ [cytosol] + Tryptophanyl-Phenylalanine [cytosol]
   Genes: SLC15A1 or SLC15A2 Closed in the default model.

3115. Transport of TrpProGly, Extracellular
   H+ [extracellular] + Tryptophanyl-Prolyl-Glycine [extracellular] → H+ [cytosol] + Tryptophanyl-Prolyl-Glycine [cytosol]
   Genes: SLC15A1 or SLC15A2 Closed in the default model.

3116. Transport of TrpProLeu, Extracellular
   H+ [extracellular] + Tryptophanyl-Prolyl-Leucine [extracellular] → H+ [cytosol] + Tryptophanyl-Prolyl-Leucine [cytosol]
   Genes: SLC15A1 or SLC15A2 Closed in the default model.

3117. Transport of TrpProVal, Extracellular
   H+ [extracellular] + Tryptophanyl-Prolyl-Valine [extracellular] → H+ [cytosol] + Tryptophanyl-Prolyl-Valine [cytosol]
   Genes: SLC15A1 or SLC15A2 Closed in the default model.

3118. Transport of TrpSertyr, Extracellular
   H+ [extracellular] + Tryptophanyl-Seryl-Tyrosine [extracellular] → H+ [cytosol] + Tryptophanyl-Seryl-Tyrosine [cytosol]
   Genes: SLC15A1 or SLC15A2 Closed in the default model.

3119. Transport of TrpThrGlu, Extracellular
   H+ [extracellular] + Tryptophanyl-Threonyl-Glutamate [extracellular] → H+ [cytosol] + Tryptophanyl-Threonyl-Glutamate [cytosol]
   Genes: SLC15A1 or SLC15A2 Closed in the default model.

3120. Transport of TrpThrIle, Extracellular
   H+ [extracellular] + Tryptophanyl-Threonyl-Isoleucine [extracellular] → H+ [cytosol] + Tryptophanyl-Threonyl-Isoleucine [cytosol]
   Genes: SLC15A1 or SLC15A2 Closed in the default model.

3121. Transport of TrpThrtyr, Extracellular
   H+ [extracellular] + Tryptophanyl-Threonyl-Tyrosine [extracellular] → H+ [cytosol] + Tryptophanyl-Threonyl-Tyrosine [cytosol]
   Genes: SLC15A1 or SLC15A2 Closed in the default model.

3122. Transport of TrptyrGln, Extracellular
   H+ [extracellular] + Tryptophanyl-Tyrosyl-Glutamine [extracellular] → H+ [cytosol] + Tryptophanyl-Tyrosyl-Glutamine [cytosol]
   Genes: SLC15A1 or SLC15A2 Closed in the default model.

3123. Transport of Trptyrtyr, Extracellular
   H+ [extracellular] + Tryptophanyl-Tyrosyl-Tyrosine [extracellular] → H+ [cytosol] + Tryptophanyl-Tyrosyl-Tyrosine [cytosol]
   Genes: SLC15A1 or SLC15A2 Closed in the default model.

3124. Transport of TrpValAsp, Extracellular
   H+ [extracellular] + Tryptophanyl-Valyl-Aspartate [extracellular] → H+ [cytosol] + Tryptophanyl-Valyl-Aspartate [cytosol]
   Genes: SLC15A1 or SLC15A2 Closed in the default model.

3125. Transport of TyrAla, Extracellular
   H+ [extracellular] + Tyrosyl-Alanine [extracellular] → H+ [cytosol] + Tyrosyl-Alanine [cytosol]
   Genes: SLC15A1 or SLC15A2 Closed in the default model.

3126. Transport of TyrAlaPhe, Extracellular
   H+ [extracellular] + Tyrosyl-Alaninyl-Phenylalanine [extracellular] → H+ [cytosol] + Tyrosyl-Alaninyl-Phenylalanine [cytosol]
   Genes: SLC15A1 or SLC15A2 Closed in the default model.

3127. Transport of TyrArgGlu, Extracellular
   H+ [extracellular] + Tyrosyl-Arginyl-Glutamate [extracellular] → H+ [cytosol] + Tyrosyl-Arginyl-Glutamate [cytosol]
   Genes: SLC15A1 or SLC15A2 Closed in the default model.

3128. Transport of TyrArgSer, Extracellular
   H+ [extracellular] + Tyrosyl-Arginyl-Serine [extracellular] → H+ [cytosol] + Tyrosyl-Arginyl-Serine [cytosol]
   Genes: SLC15A1 or SLC15A2 Closed in the default model.

3129. Transport of TyrAspArg, Extracellular
   H+ [extracellular] + Tyrosyl-Aspartyl-Arginine [extracellular] → H+ [cytosol] + Tyrosyl-Aspartyl-Arginine [cytosol]
   Genes: SLC15A1 or SLC15A2 Closed in the default model.

3130. Transport of TyrCysGly, Extracellular
   H+ [extracellular] + Tyrosyl-Cysteinyl-Glycine [extracellular] → H+ [cytosol] + Tyrosyl-Cysteinyl-Glycine [cytosol]
   Genes: SLC15A1 or SLC15A2 Closed in the default model.

3131. Transport of TyrCysThr, Extracellular
   H+ [extracellular] + Tyrosyl-Cysteinyl-Threonine [extracellular] → H+ [cytosol] + Tyrosyl-Cysteinyl-Threonine [cytosol]
   Genes: SLC15A1 or SLC15A2 Closed in the default model.

3132. Transport of TyrGlu, Extracellular
   H+ [extracellular] + Tyrosyl-Glutamate [extracellular] → H+ [cytosol] + Tyrosyl-Glutamate [cytosol]
   Genes: SLC15A1 or SLC15A2 Closed in the default model.

3133. Transport of TyrLeuArg, Extracellular
   H+ [extracellular] + Tyrosyl-Leucyl-Arginine [extracellular] → H+ [cytosol] + Tyrosyl-Leucyl-Arginine [cytosol]
   Genes: SLC15A1 or SLC15A2 Closed in the default model.

3134. Transport of TyrPhetyr, Extracellular
   H+ [extracellular] + Tyrosyl-Phenylalanyl-Tyrosine [extracellular] → H+ [cytosol] + Tyrosyl-Phenylalanyl-Tyrosine [cytosol]
   Genes: SLC15A1 or SLC15A2 Closed in the default model.

3135. Transport of TyrThr, Extracellular
   H+ [extracellular] + Tyrosyl-Threonine [extracellular] → H+ [cytosol] + Tyrosyl-Threonine [cytosol]
   Genes: SLC15A1 or SLC15A2 Closed in the default model.

3136. Transport of TyrTrpPhe, Extracellular
   H+ [extracellular] + Tyrosyl-Tryptophanyl-Phenylalanine [extracellular] → H+ [cytosol] + Tyrosyl-Tryptophanyl-Phenylalanine [cytosol]
   Genes: SLC15A1 or SLC15A2 Closed in the default model.

3137. Transport of Tyrtyr, Extracellular
   H+ [extracellular] + Tyrosyl-Tyrosine [extracellular] → H+ [cytosol] + Tyrosyl-Tyrosine [cytosol]
   Genes: SLC15A1 or SLC15A2 Closed in the default model.

3138. Transport of TyrValMet, Extracellular
   H+ [extracellular] + Tyrosyl-Valyl-Methionine [extracellular] → H+ [cytosol] + Tyrosyl-Valyl-Methionine [cytosol]
   Genes: SLC15A1 or SLC15A2 Closed in the default model.

3139. Transport of ValArgGly, Extracellular
   H+ [extracellular] + Valyl-Arginyl-Glycine [extracellular] → H+ [cytosol] + Valyl-Arginyl-Glycine [cytosol]
   Genes: SLC15A1 or SLC15A2 Closed in the default model.

3140. Transport of ValHisAsn, Extracellular
   H+ [extracellular] + Valyl-Histidyl-Asparagine [extracellular] → H+ [cytosol] + Valyl-Histidyl-Asparagine [cytosol]
   Genes: SLC15A1 or SLC15A2 Closed in the default model.

3141. Transport of ValLeuPhe, Extracellular
   H+ [extracellular] + Valyl-Leucyl-Phenylalanine [extracellular] → H+ [cytosol] + Valyl-Leucyl-Phenylalanine [cytosol]
   Genes: SLC15A1 or SLC15A2 Closed in the default model.

3142. Transport of ValLystyr, Extracellular
   H+ [extracellular] + Valyl-Lysyl-Tyrosine [extracellular] → H+ [cytosol] + Valyl-Lysyl-Tyrosine [cytosol]
   Genes: SLC15A1 or SLC15A2 Closed in the default model.

3143. Transport of ValPheArg, Extracellular
   H+ [extracellular] + Valyl-Phenylalanyl-Arginine [extracellular] → H+ [cytosol] + Valyl-Phenylalanyl-Arginine [cytosol]
   Genes: SLC15A1 or SLC15A2 Closed in the default model.

3144. Transport of ValProTrp, Extracellular
   H+ [extracellular] + Valyl-Prolyl-Tryptophan [extracellular] → H+ [cytosol] + Valyl-Prolyl-Tryptophan [cytosol]
   Genes: SLC15A1 or SLC15A2 Closed in the default model.

3145. Transport of ValSerArg, Extracellular
   H+ [extracellular] + Valyl-Seryl-Arginine [extracellular] → H+ [cytosol] + Valyl-Seryl-Arginine [cytosol]
   Genes: SLC15A1 or SLC15A2 Closed in the default model.

3146. Transport of ValTrpPhe, Extracellular
   H+ [extracellular] + Valyl-Tryptophanyl-Phenylalanine [extracellular] → H+ [cytosol] + Valyl-Tryptophanyl-Phenylalanine [cytosol]
   Genes: SLC15A1 or SLC15A2 Closed in the default model.

3147. Transport of ValTrpVal, Extracellular
   H+ [extracellular] + Valyl-Tryptophanyl-Valine [extracellular] → H+ [cytosol] + Valyl-Tryptophanyl-Valine [cytosol]
   Genes: SLC15A1 or SLC15A2 Closed in the default model.

3148. Transport of ValVal, Extracellular
   H+ [extracellular] + Valyl-Valine [extracellular] → H+ [cytosol] + Valyl-Valine [cytosol]
   Genes: SLC15A1 or SLC15A2 Closed in the default model.

3149. Transport of TrpGlyAsp, Extracellular
   H+ [extracellular] + Tryptophanyl-Glycyl-Aspartate [extracellular] → H+ [cytosol] + Tryptophanyl-Glycyl-Aspartate [cytosol]
   Genes: SLC15A1 or SLC15A2 Closed in the default model.

3150. Transport of 1-Gamma-Linolenoyl-Cholesterol, Cholesterol-Ester (18:3, Delta 6, 9, 12)
   1-Gamma-Linolenoyl-Cholesterol, Cholesterol-Ester (18:3, Delta 6, 9, 12) [extracellular] → 1-Gamma-Linolenoyl-Cholesterol, Cholesterol-Ester (18:3, Delta 6, 9, 12) [cytosol] Closed in the default model.

3151. Intracellular Transport of 1-Gamma-Linolenoyl-Cholesterol, Cholesterol-Ester (18:3, Delta 6, 9, 12)
   1-Gamma-Linolenoyl-Cholesterol, Cholesterol-Ester (18:3, Delta 6, 9, 12) [cytosol] → 1-Gamma-Linolenoyl-Cholesterol, Cholesterol-Ester (18:3, Delta 6, 9, 12) [lysosome] Closed in the default model.

3152. Transport of 1-Gamma-Linolenoyl-Cholesterol, Cholesterol-Ester (18:2, Delta 9, 12)
   1-Linoleoyl-Cholesterol, Cholesterol-Ester (18:2, Delta 9, 12) [extracellular] → 1-Linoleoyl-Cholesterol, Cholesterol-Ester (18:2, Delta 9, 12) [cytosol] Closed in the default model.

3153. Intracellular Transport of 1-Linoleoyl-Cholesterol, Cholesterol-Ester (18:2, Delta 9, 12)
   1-Linoleoyl-Cholesterol, Cholesterol-Ester (18:2, Delta 9, 12) [cytosol] → 1-Linoleoyl-Cholesterol, Cholesterol-Ester (18:2, Delta 9, 12) [lysosome] Closed in the default model.

3154. Transport of 1-Vaccenoyl-Cholesterol, Cholesterol-Ester (18:1, Delta 11)
   1-Vaccenoyl-Cholesterol, Cholesterol-Ester (18:1, Delta 11) [extracellular] → 1-Vaccenoyl-Cholesterol, Cholesterol-Ester (18:1, Delta 11) [cytosol] Closed in the default model.

3155. Intracellular Transport of 1-Vaccenoyl-Cholesterol, Cholesterol-Ester (18:1, Delta 11)
   1-Vaccenoyl-Cholesterol, Cholesterol-Ester (18:1, Delta 11) [cytosol] → 1-Vaccenoyl-Cholesterol, Cholesterol-Ester (18:1, Delta 11) [lysosome] Closed in the default model.

3156. Transport of 1-Timnodnoyl-Cholesterol, Cholesterol-Ester (20:5, Delta 5, 8, 11, 14, 17)
   1-Timnodnoyl-Cholesterol, Cholesterol-Ester (20:5, Delta 5,8,11,14,17) [extracellular] → 1-Timnodnoyl-Cholesterol, Cholesterol-Ester (20:5, Delta 5,8,11,14,17) [cytosol] Closed in the default model.

3157. Intracellular Transport of 1-Timnodnoyl-Cholesterol, Cholesterol-Ester (20:5, Delta 5, 8, 11, 14, 17)
   1-Timnodnoyl-Cholesterol, Cholesterol-Ester (20:5, Delta 5,8,11,14,17) [cytosol] → 1-Timnodnoyl-Cholesterol, Cholesterol-Ester (20:5, Delta 5,8,11,14,17) [lysosome] Closed in the default model.

3158. Transport of Cholesteryl Arachidonate, Cholesterol-Ester (20:4, Delta 5, 8, 11, 14)
   Cholesteryl Arachidonate, Cholesterol-Ester (20:4, Delta 5,8,11,14) [extracellular] → Cholesteryl Arachidonate, Cholesterol-Ester (20:4, Delta 5,8,11,14) [cytosol] Closed in the default model.

3159. Intracellular Transport of Cholesteryl Arachidonate, Cholesterol-Ester (20:4, Delta 5, 8, 11, 14)
   Cholesteryl Arachidonate, Cholesterol-Ester (20:4, Delta 5,8,11,14) [cytosol] → Cholesteryl Arachidonate, Cholesterol-Ester (20:4, Delta 5,8,11,14) [lysosome] Closed in the default model.

3160. Transport of Cholesteryl Docosahexanoate, Cholesterol-Ester (22:6, Delta 4, 7, 10, 13, 16, 19)
   Cholesteryl Docosahexanoate, Cholesterol-Ester (22:6, Delta 4,7,10,13,16,19) [extracellular] → Cholesteryl Docosahexanoate, Cholesterol-Ester (22:6, Delta 4,7,10,13,16,19) [cytosol] Closed in the default model.

3161. Intracellular Transport of Cholesteryl Docosahexanoate, Cholesterol-Ester (22:6, Delta 4, 7, 10, 13, 16, 19)
   Cholesteryl Docosahexanoate, Cholesterol-Ester (22:6, Delta 4,7,10,13,16,19) [cytosol] → Cholesteryl Docosahexanoate, Cholesterol-Ester (22:6, Delta 4,7,10,13,16,19) [lysosome] Closed in the default model.

3162. Transport of 3-Hydroxy Butyryl Carnitine
   3-Hydroxy Butyryl Carnitine [extracellular] ⇌ 3-Hydroxy Butyryl Carnitine [cytosol]

3163. Transport of 3-Hydroxydodecanoylcarnitine
   3-Hydroxydodecanoylcarnitine [extracellular] ⇌ 3-Hydroxydodecanoylcarnitine [cytosol]

3164. Transport of 3-Hydroxydecanoylcarnitine
   3-Hydroxydecanoylcarnitine [extracellular] ⇌ 3-Hydroxydecanoylcarnitine [cytosol]

3165. Transport of 3-Hydroxyhexadecenoylcarnitine
   3-Hydroxyhexadecenoylcarnitine [extracellular] ⇌ 3-Hydroxyhexadecenoylcarnitine [cytosol]

3166. Transport of 3-Hydroxyhexadecanoylcarnitine
   3-Hydroxyhexadecanoylcarnitine [extracellular] ⇌ 3-Hydroxyhexadecanoylcarnitine [cytosol]

3167. Transport of 3-Hydroxy-Isovaleryl Carnitine
   3-Hydroxy-Isovaleryl Carnitine [extracellular] ⇌ 3-Hydroxy-Isovaleryl Carnitine [cytosol]

3168. Transport of 3-Hydroxyoctadecadienoylcarnitine
   3-Hydroxyoctadecadienoylcarnitine [extracellular] ⇌ 3-Hydroxyoctadecadienoylcarnitine [cytosol]

3169. Transport of 3-Hydroxyoctadecanoyl Carnitine
   3-Hydroxyoctadecanoyl Carnitine [extracellular] ⇌ 3-Hydroxyoctadecanoyl Carnitine [cytosol]

3170. Transport of 3-Hydroxy-Octadecenoyl Carnitine
   3-Hydroxy-Octadecenoyl Carnitine [extracellular] → 3-Hydroxy-Octadecenoyl Carnitine [cytosol] Closed in the default model.

3171. Transport of 3-Hydroxy-Tetradecanoyl Carnitine
   3-Hydroxy-Tetradecanoyl Carnitine [extracellular] ⇌ 3-Hydroxy-Tetradecanoyl Carnitine [cytosol]

3172. Transport of 3-Hydroxy Tetradecenoyl-7-Carnitine
   3-Hydroxy Tetradecenoyl-7-Carnitine [extracellular] ⇌ 3-Hydroxy Tetradecenoyl-7-Carnitine [cytosol]

3173. Transport of 3-Hydroxy Trans7, 10-Hexadecadienoyl Carnitine
   3-Hydroxy Trans7,10-Hexadecadienoyl Carnitine [extracellular] ⇌ 3-Hydroxy Trans7,10-Hexadecadienoyl Carnitine [cytosol]

3174. Transport of 3-Hydroxy Trans5, 8Tetradecadienoyl Carnitine
   3-Hydroxy Trans5,8Tetradecadienoyl Carnitine [extracellular] ⇌ 3-Hydroxy Trans5,8Tetradecadienoyl Carnitine [cytosol]

3175. Transport of Decenoyl Carnitine
   Decenoyl Carnitine [extracellular] → Decenoyl Carnitine [cytosol] Closed in the default model.

3176. Transport of Decanoyl Carnitine
   Decanoyl Carnitine [extracellular] ⇌ Decanoyl Carnitine [cytosol]

3177. Transport of Sebacoyl Carnitine
   Sebacoyl Carnitine [extracellular] ⇌ Sebacoyl Carnitine [cytosol]

3178. Transport of Dodecanedioyl Carnitine
   Dodecanedioyl Carnitine [extracellular] ⇌ Dodecanedioyl Carnitine [cytosol]

3179. Transport of Hexadecanedioic Acid Mono-L-Carnitine Ester
   Hexadecanedioic Acid Mono-L-Carnitine Ester [extracellular] ⇌ Hexadecanedioic Acid Mono-L-Carnitine Ester [cytosol]

3180. Transport of Malonyl Carnitine
   Malonyl Carnitine [extracellular] → Malonyl Carnitine [cytosol] Closed in the default model.

3181. Transport of Succinyl Carnitine
   Succinyl Carnitine [extracellular] → Succinyl Carnitine [cytosol] Closed in the default model.

3182. Transport of Tiglyl Carnitine
   Tiglyl Carnitine [extracellular] ⇌ Tiglyl Carnitine [cytosol]

3183. Transport of Glutaryl Carnitine
   Glutaryl Carnitine [extracellular] ⇌ Glutaryl Carnitine [cytosol]

3184. Transport of Adipoyl Carnitine
   Adipoyl Carnitine [extracellular] ⇌ Adipoyl Carnitine [cytosol]

3185. Transport of Octenoyl Carnitine
   Octenoyl Carnitine [extracellular] → Octenoyl Carnitine [cytosol] Closed in the default model.

3186. Transport of Octanoyl Carnitine
   L-octanoylcarnitine [extracellular] ⇌ L-octanoylcarnitine [cytosol]

3187. Transport of Suberyl Carnitine
   Suberyl Carnitine [extracellular] ⇌ Suberyl Carnitine [cytosol]

3188. Transport of Lauroyl Carnitine
   Lauroyl Carnitine [extracellular] → Lauroyl Carnitine [cytosol] Closed in the default model.

3189. Transport of Dodecenoyl Carnitine
   Dodecenoyl Carnitine [extracellular] → Dodecenoyl Carnitine [cytosol] Closed in the default model.

3190. Transport of Decadienoyl Carnitine
   Decadienoyl Carnitine [extracellular] → Decadienoyl Carnitine [cytosol] Closed in the default model.

3191. Transport of Isovaleryl Carnitine
   Isovaleryl Carnitine [extracellular] ⇌ Isovaleryl Carnitine [cytosol]

3192. Transport of Tetradecadienoyl Carnitine
   Tetradecadienoyl Carnitine [extracellular] → Tetradecadienoyl Carnitine [cytosol] Closed in the default model.

3193. Transport of Tetradecenoyl Carnitine
   Tetradecenoyl Carnitine [extracellular] → Tetradecenoyl Carnitine [cytosol] Closed in the default model.

3194. Intracellular Transport for Benzoyl-Glycine
   hippurate [mitochondria] ⇌ hippurate [cytosol]

Subsystem: Transport reactions